MAGs_co_1366 (ParkinsonLab/ChickenGIT_modeling): trehalose degradation IV
Organism: an organism or community that the file does not name
3 reactions.

1. ATP:D-glucose 6-phosphotransferase (rxn00216_c0), EC 2.7.1.1, 2.7.1.2
   D-Glucose + ATP -> H+ + ADP + D-glucose-6-phosphate  (cytosol)

2. ATP:beta-D-glucose 6-phosphotransferase (rxn01169_c0), EC 2.7.1.1, 2.7.1.2
   ATP + beta-D-Glucose -> H+ + ADP + beta-D-Glucose 6-phosphate  (cytosol)

3. ATP:alpha-D-glucose 6-phosphotransferase (rxn15249_c0), EC 2.7.1.1, 2.7.1.2
   ATP + ALPHA-D-GLUCOSE -> H+ + ADP + 6-O-phosphonato-alpha-D-glucopyranose  (cytosol)